B_thetaiotaomicron_VPI5482 (cumbof/muODE): L-tryptophan degradation VI (via tryptamine)
Organism: an organism or community that the file does not name
18 reactions and 1 gene.

- H2O + O2 + Tryptamine => H2O2 + NH3 + Indoleacetaldehyde in the cytosol. Tryptamine:oxygen oxidoreductase(deaminating)(flavin-containing) (EC 1.4.3.4), encoded by NC_004663_1_547.
- H2O + O2 + Tyramine => H2O2 + NH3 + 4-Hydroxyphenylacetaldehyde in the cytosol. Tyramine:oxygen oxidoreductase(deaminating)(flavin-containing) (EC 1.4.3.4), encoded by NC_004663_1_547.
- H2O + O2 + Aminoacetone => H2O2 + NH3 + 2-Oxopropanal in the cytosol. Aminoacetone:oxygen oxidoreductase(deaminating)(flavin-containing) (EC 1.4.3.4), encoded by NC_004663_1_547.
- H2O + O2 + Arterenol => H2O2 + NH3 + 3,4-Dihydroxymandelaldehyde in the cytosol. 4-[(1R)-2-Amino-1-hydroxyethyl]-1,2-benzenediol:oxygen oxidoreductase(deaminating)(flavin-containing) (EC 1.4.3.4), encoded by NC_004663_1_547.
- H2O + O2 + Phenethylamine => H2O2 + NH3 + alpha-Tolualdehyde in the cytosol. Phenethylamine:oxygen oxidoreductase (deaminating) (EC 1.4.3.4), encoded by NC_004663_1_547.
- H2O + O2 + Serotonin => H2O2 + NH3 + 5-Hydroxyindoleacetaldehyde in the cytosol. 5-Hydroxytryptamine:oxygen oxidoreductase(deaminating)(flavin-containing) (EC 1.4.3.4), encoded by NC_004663_1_547.
- H2O + O2 + L-Adrenaline => H2O2 + 3,4-Dihydroxymandelaldehyde + Methanamine in the cytosol. 4-[(1R)-1-Hydroxy-2-(methylamino)ethyl]-1,2-benzenediol:oxygen oxidoreductase(deaminating)(flavin-containing) (EC 1.4.3.4), encoded by NC_004663_1_547.
- H2O + O2 + N-Acetylputrescine => H2O2 + NH3 + N4-Acetylaminobutanal in the cytosol. N-Acetylputrescine:oxygen oxidoreductase(deaminating)(flavin-containing) (EC 1.4.3.4), encoded by NC_004663_1_547.
- H2O + O2 + Dopamine => H2O2 + NH3 + Protocatechuatealdehyde in the cytosol. 4-(2-Aminoethyl)-1,2-benzenediol:oxygen oxidoreductase(deaminating)(flavin-containing) (EC 1.4.3.4), encoded by NC_004663_1_547.
- H2O + O2 + 3-Methylhistamine => H2O2 + NH3 + Methylimidazoleacetaldehyde in the cytosol. N-Methylhistamine:oxygen oxidoreductase (deaminating) (copper-containing) (EC 1.4.3.4), encoded by NC_004663_1_547.
- H2O + O2 + 3-Methoxytyramine => H2O2 + NH3 + 3-Methoxy-4-hydroxyphenylacetaldehyde in the cytosol. 3-Methoxytyramine:oxygen oxidoreductase (deaminating) (copper-containing) (EC 1.4.3.4), encoded by NC_004663_1_547.
- H2O + O2 + L-Normetanephrine => H2O2 + NH3 + 3-Methoxy-4-hydroxyphenylglycolaldehyde in the cytosol. L-Normetanephrine:oxygen oxidoreductase (deaminating) (copper-containing) (EC 1.4.3.4), encoded by NC_004663_1_547.
- H2O + O2 + L-Metanephrine => H2O2 + Methanamine + 3-Methoxy-4-hydroxyphenylglycolaldehyde in the cytosol. L-Metanephrine:oxygen oxidoreductase (deaminating) (flavin-containing) (EC 1.4.3.4), encoded by NC_004663_1_547.
- O2 + 3-Hydroxykynurenamine => H2O2 + NH3 + Quinoline-4,8-diol in the cytosol. 3-Hydroxykynurenamine:oxygen oxidoreductase(deaminating)(flavin-containing) (EC 1.4.3.4), encoded by NC_004663_1_547.
- O2 + 5-Hydroxykynurenamine => H2O2 + NH3 + Quinoline-4,6-diol in the cytosol. 5-Hydroxykynurenamine:oxygen oxidoreductase(deaminating)(flavin-containing) (EC 1.4.3.4), encoded by NC_004663_1_547.
- H2O + O2 + Didemethylcitalopram => H2O2 + NH3 + Citalopram aldehyde in the cytosol. didemethylcitalopram:oxygen oxidoreductase(deaminating)(flavin-containing) (EC 1.4.3.4), encoded by NC_004663_1_547.
- H2O + O2 + Citalopram => H2O2 + Citalopram aldehyde + (CH3)2NH in the cytosol. Citalopram:oxygen oxidoreductase(deaminating)(flavin-containing) (EC 1.4.3.4), encoded by NC_004663_1_547.
- H2O + O2 + Demethylcitalopram => H2O2 + Methanamine + Citalopram aldehyde in the cytosol. Demethylcitalopram:oxygen oxidoreductase(deaminating)(flavin-containing) (EC 1.4.3.4), encoded by NC_004663_1_547.